189518.3 (emmamglass/PATHGENN): Phenylpropanoid biosynthesis
Organism: Leptospira interrogans serovar Lai str. 56601
3 reactions and 4 genes.
The model file names no subsystems; reactions are grouped by the subsystem or pathway that their identifiers have in BiGG, VMH, KEGG or MetaCyc, so a group may be only a fragment of its pathway.
Gene identifiers with a prefix, such as din:Selin_2041, appear to be sequence matches in KEGG and can belong to other species.

1. phenylacrylic acid decarboxylase, EC 4.1.1.-
   4-Coumarate + H+ -> 4-Vinylphenol + CO2  (cytosol)
   Genes: din:Selin_2041 or lil:LA_2335

2. rxn02415, EC 4.1.1.-
   Caffeate + H+ -> 3,4-Dihydroxystyrene + CO2  (cytosol)
   Genes: din:Selin_2041 or lil:LA_2335

3. S-Adenosyl-L-Methionine:Caffeoyl-Coa 3-O-Methyltransferase, EC 2.1.1.104
   5-Hydroxyferuloyl-CoA + S-Adenosyl-L-methionine <-> Sinapoyl-CoA + S-Adenosyl-homocysteine + H+  (cytosol)
   Genes: npu:Npun_R3683 or hyj:FHG12_12845

Genes: din:Selin_2041, lil:LA_2335, npu:Npun_R3683, hyj:FHG12_12845